lane122s000532_bin.1.p (franciscozorrilla/soil_auxo): Exchange and demand reactions
Organism: an organism or community that the file does not name
182 reactions.

Boundary reactions, cytosol, leaves the system: 4-Hydroxy-benzyl alcohol; S-Adenosyl-4-methylthio-2-oxobutanoate; Heme O C49H56FeN4O5; 4-hydroxy-5-methyl-3(2H)-furanone; Lipoate (protein bound); Molybdate; Siroheme.
Boundary reactions, extracellular space, both ways: 1,4-alpha-D-glucan; 2',3'-Cyclic AMP; 2',3'-Cyclic CMP; 2',3'-Cyclic GMP; 2',3'-Cyclic UMP; 2,5-diketo-D-gluconate; 2 Hydroxymethyl phenol; 2 methylbutyraldehyde; 3 AMP; 3 CMP; 3-Methylbutanoic acid; 3 UMP; 4-Aminobutanoate; 5-Dehydro-D-gluconate; L Arabinitol; L Arabinitol; Acetate; Acetoacetate; Acetaldehyde; N-Acetyl-D-glucosamine; R Acetoin; Beta-Alanine; Ala L asp L; Ala L glu L; D-Alanine; L-Alanine; N-Acetyl-D-glucosamine(anhydrous)N-Acetylmuramic acid; L-Arabinose; Arbutin; L-Arginine; L-Asparagine; L-Aspartate; Biotin; Butyrate (n-C4:0); Butanesulfonate; Benzoate; Calcium; Cellulose (n=6 repeating units); Cellobiose; Cys Gly; Citrate; Chloride; CO2; Co2+; Copper; Cu+; L-Cysteine; Cytidine; Deoxyadenosine; Decanoate (n-C10:0); Deoxycytidine; Dextrin; Deoxyribose; Deoxyuridine; Ethanesulfonate; Ethanol; Fe2+; Iron (Fe3+); Ferrypyoverdine P putida KT2440 specific; Folate; Formate; N-Formimidoyl-L-glutamate; D-Fructose; L-fuculose; Fumarate; Sn-Glycero-3-phosphocholine; Glycerophosphoglycerol; D-Galacturonate; D-Glucosamine; D-Glucose; D Gluconate; D-Glucuronate; L-Glutamine; L-Glutamate; Gly asn L; Gly asp L; Glycine; Gly glu L; Gly pro L C7H12N2O3; Glycine betaine; Glycerol 3-phosphate; Glycerol; Glycolate; Guanosine; Oxidized glutathione; Reduced glutathione; Guanine; Hydrogen; Hydrogen peroxide; H2O; Hydrogen sulfide; H+; Hydroxylamine; Bicarbonate; Hexanesulfonate; L-Histidine; Hydroquinone; Hexanoate (n-C6:0); Hypoxanthine; L-Isoleucine; Myo-Inositol; Isethionic acid; Potassium; D-Lactate; L-Lactate; Lactose; L-Leucine; Lipoate; L-Lysine; Alpha Methyl D glucoside; L-Malate; Maltose; Maltoheptaose; D-Mannose; Beta Methylglucoside; Methanol; Met L ala L C8H16N2O3S; D-Methionine; L-Methionine; L methionine R oxide; L Methionine S oxide; Magnesium; Manganese; D-Mannitol 1-phosphate; D-Mannitol; Molybdate; Methanesulfonate; Nitrogen; Ammonium; Nitrite; Nitrate; Nitric oxide; O2; Octanoate (n-C8:0); L Ornithine; Oxalate; Phosphate; Pimelate; (R)-Pantothenate; Propionate (n-C3:0); L-Proline; L-Prolinylglycine; Putrescine; Pyoverdine P putida specific; Pyruvate; Raffinose; D-Ribose; Riboflavin C17H20N4O6; L-Rhamnose; Sulfur.
Boundary reactions, extracellular space, both ways: Salmochelin-S4; Salicin; D-Serine; L-Serine; Sulfite; Sulfate; Spermidine; Succinate; Sucrose; Sulfoacetate; Taurine; Thiamin; L-Threonine; Thymidine; Trehalose; Thiosulfate; Undecaprenyl diphosphate; Undecaprenyl phosphate; Uracil; Urate; Uridine; L-Valine; Xanthine; D-Xylose; Zinc.